TCA cycle V (2-oxoglutarate synthase) in an organism or community that the file does not name
Subsystem of C_difficile_630 (cumbof/muODE), a genome-scale metabolic model of an organism or community that the file does not name. It holds 16 reactions and 2 genes.

reaction | equation | compartment | EC | gene rule | PMID
Succinate:CoA ligase (ADP-forming) | ATP + CoA + Succinate ⇌ Phosphate + ADP + Succinyl-CoA | cytosol | 6.2.1.5 | - | -
citrate hydroxymutase | Citrate ⇌ Isocitrate | cytosol | 4.2.1.3 | NC_009089_1_848 | -
Isocitrate:NADP+ oxidoreductase (decarboxylating) | NADP + Isocitrate → CO2 + NADPH + 2-Oxoglutarate | cytosol | 1.1.1.42 | NC_009089_1_849 | -
Isocitrate:NADP+ oxidoreductase (decarboxylating) | NADP + Isocitrate ⇌ H+ + NADPH + Oxalosuccinate | cytosol | 1.1.1.42 | NC_009089_1_849 | -
oxalosuccinate carboxy-lyase (2-oxoglutarate-forming) | H+ + Oxalosuccinate → CO2 + 2-Oxoglutarate | cytosol | 1.1.1.42 | NC_009089_1_849 | -
Isocitrate:NADP+ oxidoreductase | NADP + D-threo-Isocitric acid ⇌ H+ + NADPH + Oxalosuccinate | cytosol | 1.1.1.42 | NC_009089_1_849 | -
Isocitrate:NADP+ oxidoreductase | NADP + D-erythro-Isocitric acid ⇌ H+ + NADPH + Oxalosuccinate | cytosol | 1.1.1.42 | NC_009089_1_849 | -
isocitrate hydro-lyase (cis-aconitate-forming) | Isocitrate ⇌ H2O + cis-Aconitate | cytosol | 4.2.1.3 | NC_009089_1_848 | -
citrate hydro-lyase (cis-aconitate-forming) | Citrate ⇌ H2O + cis-Aconitate | cytosol | 4.2.1.3 | NC_009089_1_848 | -
isocitrate hydro-lyase (cis-aconitate-forming) | D-threo-Isocitric acid ⇌ H2O + cis-Aconitate | cytosol | 4.2.1.3 | NC_009089_1_848 | -
isocitrate hydro-lyase (cis-aconitate-forming) | D-erythro-Isocitric acid ⇌ H2O + cis-Aconitate | cytosol | 4.2.1.3 | NC_009089_1_848 | -
Itaconate:CoA ligase (ADP-forming) | H+ + ATP + CoA + Itaconate ⇌ Phosphate + ADP + Itaconyl-CoA | cytosol | 6.2.1.5 | - | -
citrate hydroxymutase | Citrate ⇌ D-threo-Isocitric acid | cytosol | 4.2.1.3 | NC_009089_1_848 | -
Isocitrate:NADP+ oxidoreductase (decarboxylating) | NADP + D-threo-Isocitric acid → CO2 + NADPH + 2-Oxoglutarate | cytosol | 1.1.1.42 | NC_009089_1_849 | -
citrate hydroxymutase | Citrate ⇌ D-erythro-Isocitric acid | cytosol | 4.2.1.3 | NC_009089_1_848 | -
Isocitrate:NADP+ oxidoreductase (decarboxylating) | NADP + D-erythro-Isocitric acid → CO2 + NADPH + 2-Oxoglutarate | cytosol | 1.1.1.42 | NC_009089_1_849 | -